Pyruvate metabolism in Brachyspira pilosicoli P43 6 78
Subsystem of AGORA2 Brachyspira pilosicoli P43 6 78, a genome-scale metabolic model of Brachyspira pilosicoli P43 6 78, version 2.01. It holds 20 reactions and 32 genes.

1. aldehyde dehydrogenase (aminoacetaldehyde, nad[c]), EC 1.2.1.3
   Aminoacetaldehyde + H2O + NAD+ ⇌ Glycine + 2 H+ + NADH  (cytosol)
   Genes: BPP43_RS03770

2. acetate kinase, EC 2.7.2.1
   Acetate + ATP ⇌ Acetyl phosphate + ADP  (cytosol)

3. phosphotransacetylase, EC 2.3.1.8
   Acetyl-CoA + phosphate ⇌ Acetyl phosphate + CoA  (cytosol)
   Genes: WP_013245105.1 or BPP43_RS03910

4. (R)-Acetoin racemase
   (R)-Acetoin ⇌ (S)-Acetoin  (cytosol)
   Genes: BPP43_RS01405 or WP_015273938.1

5. (S)-alpha-hydroxyglutarate dehydrogenase
   NAD+ + (S)-2-Hydroxyglutarate ⇌ 2-Oxoglutarate + H+ + NADH  (cytosol)
   Genes: WP_015273909.1

6. alcohol dehydrogenase (glycerol), EC 1.1.1.1
   D-Glyceraldehyde + H+ + NADH ⇌ Glycerol + NAD+  (cytosol)
   Genes: BPP43_RS00565 or WP_013243738.1 or BPP43_RS06415 or BPP43_RS10520 or BPP43_RS09150 or WP_013244005.1 or WP_015273852.1 or BPP43_RS10695 or WP_015274780.1

7. alcohol dehydrogenase (butanol), EC 1.1.1.-
   butanol + NAD+ ⇌ Butanal + H+ + NADH  (cytosol)
   Genes: BPP43_RS10125 and unknown gene

8. Hydroxyacylglutathione Hydrolase, EC 3.1.2.6
   H2O + (R)-S-lactoylglutathionate(1-) → Reduced glutathione + H+ + D-lactate  (cytosol)
   Genes: BPP43_RS06440

9. S lactate acetaldehyde lyase formate forming
   L-lactate → Acetaldehyde + Formate  (cytosol)
   Genes: BPP43_RS05740

10. acetaldehyde dehydrogenase (acetylating), EC 1.2.1.10
   Acetaldehyde + CoA + NAD+ ⇌ Acetyl-CoA + H+ + NADH  (cytosol)
   Genes: BPP43_RS06415

11. Acetyl-CoA:carbon-dioxide ligase (ADP-forming), EC 6.4.1.2
   Acetyl-CoA + Carboxybiotin-carboxyl-carrier protein → Holocarboxylase (biotin covalent bound to Lys residue of apoC) + Malonyl-CoA  (cytosol)
   Genes: BPP43_RS09490 and BPP43_RS09490

12. Pyruvate-flavodoxin oxidoreductase (EC 1.2.7.-), EC 1.2.7.1
   Acetyl-CoA + CO2 + Reduced ferredoxin ⇌ CoA + Oxidized ferredoxin + H+ + Pyruvate  (cytosol)
   Genes: BPP43_RS09785 or BPP43_RS09790 or BPP43_RS09790 or BPP43_RS09785

13. pyruvate oxidase, EC 1.2.3.3
   H+ + O2 + phosphate + Pyruvate → Acetyl phosphate + CO2 + Hydrogen peroxide  (cytosol)
   Genes: WP_014933835.1

14. Lactaldehyde reductase (glycolaldehyde)
   glycolaldehyde + H+ + NADH ⇌ 1,2-Ethanediol + NAD+  (cytosol)
   Genes: WP_013243102.1 or BPP43_RS02235

15. L-Lactate dehydrogenase, irreversible
   2 Ferricytochrome c + L-lactate → 2 Ferrocytochrome C + 2 H+ + Pyruvate  (cytosol)
   Genes: BPP43_RS06585 or BPP43_RS03355 or WP_015274164.1 or BPP43_RS00265

16. L-Lactate dehydrogenase (ubiquinone), EC 1.1.2.3
   L-lactate + Ubiquinone-8 → Pyruvate + Ubiquinol-8  (cytosol)
   Genes: WP_015274164.1 or BPP43_RS03355 or BPP43_RS00265 or BPP43_RS06585

17. L-Lactate dehydrogenase (menaquinone), EC 1.1.2.3
   L-lactate + Menaquinone 8 → Menaquinol 8 + Pyruvate  (cytosol)
   Genes: BPP43_RS00265 or BPP43_RS03355 or WP_015274164.1 or BPP43_RS06585

18. Malic Enzyme (NADP), EC 1.1.1.40
   L-malate + NADP+ → CO2 + NADPH + Pyruvate  (cytosol)
   Genes: BPP43_RS06080

19. phosphoenolpyruvate carboxylase, reversible, EC 4.1.1.31
   H+ + Oxaloacetate + phosphate ⇌ CO2 + H2O + Phosphoenolpyruvate  (cytosol)
   Genes: BPP43_RS08770

20. Pyrophosphate:acetate phosphotransferase
   Acetate + Diphosphate → Acetyl phosphate + phosphate  (cytosol)
   Genes: BPP43_RS10840 or WP_013243674.1

Genes: BPP43_RS03770, BPP43_RS06415, BPP43_RS09490, BPP43_RS01405, WP_015273938.1, WP_015273909.1, BPP43_RS00565, WP_013243738.1, BPP43_RS10520, BPP43_RS09150, WP_013244005.1, WP_015273852.1, BPP43_RS10695, WP_015274780.1, BPP43_RS10125, BPP43_RS06440, BPP43_RS05740, WP_013243102.1, BPP43_RS02235, BPP43_RS06585, BPP43_RS03355, WP_015274164.1, BPP43_RS00265, BPP43_RS06080, BPP43_RS09785, BPP43_RS09790, BPP43_RS08770, BPP43_RS10840, WP_013243674.1, WP_013245105.1, BPP43_RS03910, WP_014933835.1